Enterobacter-Hormaechei (paromita98/RECONSTRUCTION-OF-GENOME-SCALE-METABOLIC-MODEL): oxalate degradation III
Organism: Enterobacter hormaechei
4 reactions and 1 gene.

- Glyoxalate + NADP + CoA ⇌ NADPH + Oxalyl-CoA in the cytosol. Glyoxylate:NADP+ oxidoreductase (CoA-oxalylating) (EC 1.2.1.17), encoded by NZ_CP035385_1_1917389_1918873.
- H+ + Oxalate + Succinyl-CoA ⇌ Succinate + Oxalyl-CoA in the cytosol. Succinyl-CoA:oxalate CoA-transferase (EC 2.8.3.2), no gene assigned.
- H+ + Oxalyl-CoA → CO2 + Formyl-CoA in the cytosol. oxalyl-CoA carboxy-lyase (formyl-CoA-forming) (EC 4.1.1.8), no gene assigned.
- H2O + Formyl-CoA → 2 H+ + CoA + Formate in the cytosol. Formyl-CoA hydrolase (EC 3.1.2.10), no gene assigned.